Porphyrin metabolism in an organism or community that the file does not name
Subsystem of Model Exported from COBRA Toolbox (emilpaulitz/PCM), a genome-scale metabolic model of an organism or community that the file does not name. It holds 5 reactions and 5 genes.

reaction | equation | compartment | EC | gene rule | PMID
R00311: protoheme,NADPH---hemoprotein reductase:oxygen oxidoreductase (alpha-methene-oxidizing, hydroxylating) | 3 O2, oxygen + 5 H+, proton + 3 [Reduced NADPH---hemoprotein reductase] + Heme -> 3 H2O, water + 3 [Oxidized NADPH---hemoprotein reductase] + Fe2+ + CO + Biliverdin | chloroplast | 1.14.14.18 | At1g58300 or At1g69720 or At2g26670 | -
R03678: (3Z)-phytochromobilin:ferredoxin oxidoreductase | 4 H+, proton + 2 Reduced ferredoxin + Biliverdin -> 2 Oxidized ferredoxin + (3Z)-Phytochromobilin | chloroplast | 1.3.7.4 | At3g09150 | -
R11579: protoheme,reduced ferredoxin:oxygen oxidoreductase (alpha-methene-oxidizing, hydroxylating) | 3 O2, oxygen + 8 H+, proton + 6 Reduced ferredoxin + Heme -> 3 H2O, water + 6 Oxidized ferredoxin + Fe2+ + CO + Biliverdin | chloroplast | 1.14.15.20 | - | -
R08921: pheophorbide-a,ferredoxin:oxygen oxidoreductase (biladiene-forming) | O2, oxygen + 2 H+, proton + 2 Reduced ferredoxin + Pheophorbide a -> 2 Oxidized ferredoxin + Red chlorophyll catabolite | chloroplast | 1.14.15.17 | At3g44880 | -
R06895: coproporphyrinogen-III:S-adenosyl-L-methionine oxidoreductase(decarboxylating) | 2 S-Adenosylmethionine + Coproporphyrinogen_III -> 2 CO2, carbon dioxide + 2 L-Methionine + Protoporphyrinogen_IX + 2 5'-Deoxyadenosine | chloroplast | 1.3.98.3 | - | -